Path2Models BMID000000141717: Geraniol degradation
Organism: Flavobacterium branchiophilum (strain FL-15)
3 reactions and 2 genes.
The model assigns no subsystems; reactions are grouped by the KEGG pathway of their KEGG reaction, so a group may be only a fragment of its pathway. Arrows are two-way because the pipeline did not curate directions.

- CoA + 5-methyl-3-oxo-4-hexenoyl-CoA ⇌ acetyl-CoA(4-) + 3-methylbut-2-enoyl-CoA in the intracellular. 3-methylcrotonyl-CoA:acetyl-CoA C-acyltransferase (EC 2.3.1.16), encoded by FBFL15_1225. KEGG R08095.
- CoA + 7-methyl-3-oxooct-6-enoyl-CoA OK ⇌ acetyl-CoA(4-) + 5-methylhex-4-enoyl-CoA in the intracellular. 7-methyl-3-oxo-6-octenoyl-CoA:acetyl-CoA C-acyltransferase (EC 2.3.1.-, 2.3.1.16), encoded by FBFL15_1225. KEGG R08091.
- 4 H(+) + acetate + 7-methyl-3-oxooct-6-enoyl-CoA OK ⇌ 4 H(+) + 3-hydroxy-3-(4-methylpent-3-en-1-yl)glutaryl-CoA(5-) in the intracellular. 3-hydroxy-3-(4-methylpent-3-en-1-yl)glutaryl-CoA acetate-lyase (7-methyl-3-oxooct-6-enoyl-CoA-forming) (EC 4.1.3.26, 4.1.3.4), encoded by FBFL15_1641. KEGG R08090.

Genes: FBFL15_1225, FBFL15_1641